One subsystem of 28449.59 (emmamglass/PATHGENN), a genome-scale metabolic model of Neisseria subflava: 5 reactions and 2 genes.
The model file names no subsystems; reactions are grouped by the subsystem or pathway that their identifiers have in BiGG, VMH, KEGG or MetaCyc, so a group may be only a fragment of its pathway.
Gene identifiers with a prefix, such as llu:AKJ09_01258, appear to be sequence matches in KEGG and can belong to other species.

reaction | equation | compartment | EC | gene rule | PMID
4-carboxymethylenebut-2-en-4-olide lactonohydrolase | trans-4-Carboxymethylenebut-2-en-4-olide + H2O <-> Maleylacetate + H+ | cytosol | 3.1.1.45 | llu:AKJ09_01258 or xba:C7S18_18470 | -
4-Carboxymethylenebut-2-en-4-olide lactonohydrolase | 4-Carboxymethylenebut-2-en-4-olide + H2O <-> H+ + Maleylacetate | cytosol | 3.1.1.45 | llu:AKJ09_01258 or xba:C7S18_18470 | -
4-carboxymethylenebut-2-en-4-olide lactonohydrolase | 2,5-Dichloro-carboxymethylenebut-2-en-4-olide + H2O -> 2,5-Dichloro-4-oxohex-2-enedioate + H+ | cytosol | 3.1.1.45 | llu:AKJ09_01258 or xba:C7S18_18470 | -
2,3,5-trichlorodienelactone lactonohydrolase | 2,3,5-Trichlorodienelactone + H2O -> 2,3,5-Trichloromaleylacetate + H+ | cytosol | 3.1.1.45 | llu:AKJ09_01258 or xba:C7S18_18470 | -
Protoanemonin lactonohydrolase | Protoanemonin + H2O <-> cis-Acetylacrylate + H+ | cytosol | 3.1.1.45 | llu:AKJ09_01258 or xba:C7S18_18470 | -

Genes: llu:AKJ09_01258, xba:C7S18_18470

Subsystem: Chlorocyclohexane and chlorobenzene degradation